One subsystem of Anabaena_variabilis_ATCC_29413_(Anabaena_flos-aquae_UTEX_1444)_SEED_model (kbaseattic/transform), a genome-scale metabolic model of Trichormus variabilis ATCC 29413: 3 reactions and 3 genes.
The model file names no subsystems; reactions are grouped by the subsystem or pathway that their identifiers have in BiGG, VMH, KEGG or MetaCyc, so a group may be only a fragment of its pathway.

- L-Glutamate <-> D-Glutamate in the cytosol_0. L-Glutamate racemase (EC 5.1.1.3), encoded by Anabaena_variabilis.CDS.2375.
- UDP-N-acetylmuramoyl-L-alanine + D-Glutamate + ATP -> H+ + Phosphate + UDP-N-acetylmuramoyl-L-alanyl-D-glutamate + ADP in the cytosol_0. UDP-N-acetylmuramoyl-L-alanine:D-glutamate ligase(ADP-forming) (EC 6.3.2.9), encoded by Anabaena_variabilis.CDS.1601.
- UDP-MurNAc + ATP + L-Alanine -> UDP-N-acetylmuramoyl-L-alanine + H+ + Phosphate + ADP in the cytosol_0. UDP-N-acetylmuramate:L-alanine ligase (ADP-forming) (EC 6.3.2.8), encoded by Anabaena_variabilis.CDS.3365.

Subsystem: D-Glutamine and D-glutamate metabolism